1196169.3 (emmamglass/PATHGENN): Starch and sucrose metabolism
Organism: Listeria monocytogenes serotype 1/2a str. 10-0933
16 reactions and 29 genes.
The model file names no subsystems; reactions are grouped by the subsystem or pathway that their identifiers have in BiGG, VMH, KEGG or MetaCyc, so a group may be only a fragment of its pathway.
Identifiers like lmos:LMOSLCC7179_0178 are KEGG genes, often of other species, which seem to stand in for this genome's matching genes.

- Brachiose + H2O <-> beta-D-Glucose + ALPHA-D-GLUCOSE in the cytosol. Isomaltose 6-alpha-D-glucanohydrolase (EC 3.2.1.10), encoded by lmos:LMOSLCC7179_0178.
- CELB + H2O <-> 2 beta-D-Glucose in the cytosol. Cellobiose Glucohydrolase (EC 3.2.1.21), encoded by lmos:LMOSLCC7179_2752 or now:GBF35_11770 or lmon:LMOSLCC2376_1686 or noa:BKM31_32915 or lms:LMLG_2617.
- Glucose-1-phosphate + beta-D-Glucose -> beta-Cellobiose + Phosphate in the cytosol. Cellobiose:Phosphate Alpha-D-Glucosyltransferase (EC 2.4.1.20), encoded by hti:HTIA_1242.
- Maltose + H2O <-> 2 ALPHA-D-GLUCOSE in the cytosol. maltose glucohydrolase (EC 3.2.1.20), encoded by lmt:LMRG_02748 or fln:FLA_4894 or saca:FFV09_16835 or cay:CEA_G2898 or hba:Hbal_2466.
- H2O + Sucrose <-> FRUCTOSE + ALPHA-D-GLUCOSE in the cytosol. R06088 (EC 3.2.1.20, 3.2.1.26, 3.2.1.48), encoded by lmt:LMRG_02748 or fln:FLA_4894 or saca:FFV09_16835 or cay:CEA_G2898 or hba:Hbal_2466.
- Trehalose 6-phosphate + H2O <-> ALPHA-D-GLUCOSE + 6-O-phosphonato-alpha-D-glucopyranose in the cytosol. Alpha,Alpha-Trehalose-6-Phosphate Phosphoglucohydrolase (EC 3.2.1.122), encoded by lms:LMLG_2969 or lms:LMLG_1347.
- beta-D-Glucose 1-phosphate + ALPHA-D-GLUCOSE -> Phosphate + Maltose in the cytosol. Maltose:phosphate 1-beta-D-glucosyltransferase (EC 2.4.1.8), encoded by lmn:LM5578_2324.
- Maltose + Protein N-pros-phosphohistidine <-> maltose-6-phosphate + Protein histidine in the cytosol. Protein-N(pai)-phosphohistidine:sugar N(pai)-phosphotransferase (EC 2.7.1.69), encoded by lmn:LM5578_1099.
- Sucrose + Protein N-pros-phosphohistidine <-> 6-Phosphosucrose + Protein histidine in the cytosol. R06212 (EC 2.7.1.69), encoded by ceu:A7L45_02215 or rum:CK1_30570 or cpat:CLPA_c29830 or rus:RBI_I00666.
- TRHL + Protein N-pros-phosphohistidine <-> Trehalose 6-phosphate + Protein histidine in the cytosol. rxn11965 (EC 2.7.1.69), encoded by lmn:LM5578_1099 or lmo:lmo1255.
- ATP + FRUCTOSE <-> ADP + H+ + 6-O-phosphonato-beta-D-fructofuranose in the cytosol. Hexokinase (EC 2.7.1.1, 2.7.1.4), encoded by lmt:LMRG_02784.
- beta-D-Glucose 1-phosphate <-> beta-D-Glucose 6-phosphate in the cytosol. beta-D-Glucose 1-phosphate 1,6-phosphomutase (EC 5.4.2.6), encoded by lmn:LM5578_0026 or rhoz:GXP67_35640 or agw:QT03_C0001G1306 or csh:Closa_0870.
- D-Glucoside + H2O <-> ROH + D-Glucose in the cytosol. D-Glucoside glucohydrolase (EC 3.2.1.21), encoded by lmos:LMOSLCC7179_2752 or now:GBF35_11770 or lmon:LMOSLCC2376_1686 or noa:BKM31_32915 or lms:LMLG_2617.
- Phosphate + Sucrose <-> D-Fructose + Glucose-1-phosphate in the cytosol. Sucrose:Phosphate Alpha-D-Glucosyltransferase (EC 2.4.1.7), encoded by dori:FH5T_18340.
- Amylose + Glucose-1-phosphate <-> Starch + Phosphate in the cytosol. 1,4-alpha-D-Glucan:orthophosphate alpha-D-glucosyltransferase (EC 2.4.1.1), encoded by ruj:E5Z56_00270.
- UDPglucuronate <-> UDPgalacturonate in the cytosol. UDP glucuronic epimerase (EC 5.1.3.6), encoded by deo:CAY53_10930.

Genes: lmos:LMOSLCC7179_0178, lmn:LM5578_0026, rhoz:GXP67_35640, agw:QT03_C0001G1306, csh:Closa_0870, lmt:LMRG_02748, fln:FLA_4894, saca:FFV09_16835, cay:CEA_G2898, hba:Hbal_2466, lmt:LMRG_02784, lmos:LMOSLCC7179_2752, now:GBF35_11770, lmon:LMOSLCC2376_1686, noa:BKM31_32915, lms:LMLG_2617, lms:LMLG_2969, lms:LMLG_1347, ceu:A7L45_02215, rum:CK1_30570, cpat:CLPA_c29830, rus:RBI_I00666, ruj:E5Z56_00270, lmn:LM5578_1099, lmo:lmo1255, dori:FH5T_18340, deo:CAY53_10930, lmn:LM5578_2324, hti:HTIA_1242